lane122s000600_bin.5.s (franciscozorrilla/soil_auxo): genome-scale metabolic model of an organism or community that the file does not name
File lane122s000600_bin.5.s.xml in the GitHub repository franciscozorrilla/soil_auxo.
Description: This model was built with CarveMe version 1.5.1

The model has 1222 reactions, 935 metabolites and 417 genes. Metabolites by compartment: cytosol 617, periplasm 168, extracellular space 150.
The model file names no subsystems; reactions are grouped by the subsystem or pathway that their identifiers have in BiGG, VMH, KEGG or MetaCyc, so a group may be only a fragment of its pathway.

Subsystems (reactions, genes):
- Exchange and demand reactions: 142, 0
- Transport, Inner Membrane: 117, 28
- Cofactor and Prosthetic Group Biosynthesis: 78, 49
- Transport, Outer Membrane Porin: 73, 3
- Transport: 70, 27
- Glycerophospholipid metabolism: 65, 5
- Alternate Carbon Metabolism: 61, 41
- Nucleotide Salvage Pathway: 56, 32
- Cell Envelope Biosynthesis: 40, 18
- Membrane Lipid Metabolism: 31, 10
- Inorganic Ion Transport and Metabolism: 30, 12
- Murein Recycling: 27, 10
- Transport, extracellular: 24, 12
- Purine and Pyrimidine Biosynthesis: 23, 20
- Methionine Metabolism: 19, 16
- Transport, Outer Membrane: 18, 7
- Oxidative Phosphorylation: 17, 19
- Arginine and proline metabolism: 15, 9
- Tyrosine, Tryptophan, and Phenylalanine Metabolism: 15, 7
- Glycolysis / Gluconeogenesis: 13, 22
- Histidine metabolism: 13, 9
- Cysteine Metabolism: 11, 10
- Lipids: 10, 9
- Valine, leucine, and isoleucine metabolism: 10, 6
- Amino acids and related molecules: 10, 5
- Threonine and Lysine Metabolism: 10, 9
- Valine, leucine and isoleucine degradation: 9, 11
- Citric Acid Cycle: 9, 12
- Carbohydrates and related molecules: 9, 6
- Pentose phosphate pathway: 9, 5
- Murein Biosynthesis: 9, 4
- Alanine and Aspartate Metabolism: 8, 10
- Fatty Acid Metabolism: 8, 1
- Amino Acid Metabolism: 7, 1
- Mannan Metabolism: 7, 2
- Pyruvate metabolism: 6, 4
- Glycine and Serine Metabolism: 6, 6
- Folate Metabolism: 6, 7
- Nucleotide Metabolism: 5, 4
- Glutamate metabolism: 5, 6
- Central Metabolism: 4, 6
- Xylan Metabolism: 4, 2
- Anaplerotic Reactions: 4, 3
- Reactions with no subsystem: 3, 1
- Membrane bioenergetics: 3, 2
- Fatty acid synthesis: 3, 8
- Phosphate and sulfur: 3, 0
- Iron uptake and metabolism: 3, 0
- Glycine, serine and threonine metabolism: 3, 4
- Glutathione metabolism: 3, 1
- Pantothenate and CoA biosynthesis: 2, 0
- PHAs Metabolism: 2, 0
- Glycerolipid metabolism: 2, 4
- Nitrogen metabolism: 2, 2
- ATP-driven transport: 2, 3
- Nicotinate and nicotinamide metabolism: 2, 1
- Starch and sucrose metabolism: 2, 1
- ROS Detoxification: 2, 2
- Secondary transporters: 2, 0
- Energy Metabolism: 2, 3
- Lysine metabolism: 2, 2
- Putative Transporters: 2, 1
- Glucan Metabolism: 2, 1
- Glyoxylate and dicarboxylate metabolism: 2, 3
- Propanoate metabolism: 2, 1
- Alanine, aspartate and glutamate metabolism: 2, 0
- Biomass and maintenance functions: 2, 1
- Energy Production and Conversion: 2, 0
- Transport of unknown mechanism: 2, 0
- Vitamins and Cofactor Biosynthesis: 2, 1
- Ubiquinone and other terpenoid-quinone biosynthesis: 1, 1
- Benzoate degradation: 1, 1
- Urea cycle and metabolism of amino groups: 1, 0
- Fructose and mannose metabolism: 1, 0
- Aminosugars metabolism: 1, 0
- Fatty Acid Degradation: 1, 0
- Alternate Carbon, Butanediol Metabolism: 1, 2
- Pyruvate Met: 1, 1
- Nucleotides: 1, 1
- Purine metabolism: 1, 0
- IMP Biosynthesis: 1, 2
- 1 2 Propanediol Catabolism: 1, 0
- Redox Metabolism: 1, 2
- Lysine degradation: 1, 0
- Phenylalanine, tyrosine and tryptophan biosynthesis: 1, 1
- Urea cycle/amino group metabolism: 1, 1
- ARG transport: 1, 0
- Pyrimidine metabolism: 1, 1
- Phenylacetyl-CoA pathway: 1, 2
- Galactose metabolism: 1, 1
- One carbon pool by folate: 1, 0
- Membrane Metabolism: 1, 0
- Alternate Carbon, Ascorbate and Aldarate Metabolism: 1, 0
- Glyoxylate Metabolism: 1, 0
- Other Amino Acid Metabolism: 1, 1
- Carbohydrate Metabolism: 1, 1
- Butanoate metabolism: 1, 0
- Terpenoid backbone biosynthesis: 1, 1
- Fatty acid elongation: 1, 4
- Laminarine Metabolism: 1, 1
- Polyprenyl Metabolism: 1, 0
- Cysteine and methionine metabolism: 1, 0
- Methylglyoxal Metabolism: 1, 0
- Lipid Metabolism: 1, 0
- NO3 transport: 1, 0
- Vitamin B12 and protoheme metabolism: 1, 0
- TCA cycle: 1, 2
- Aromatic Compound degradation: 1, 0
- Phenylalanine metabolism: 1, 4
- NAD Metabolism: 1, 1
- Aromatic Compounds Degradation, Phenylacetyl CoA Catabolom: 1, 0
- Translation: 1, 1
- Oxidoreduction of electron transfer metabolites: 1, 0
- Cofactor and Prosthetic Group Metabolism: 1, 4
- Thiamine metabolism: 1, 1
- UREA CYCLE: 1, 1
- Nucleotides and nucleic acids: 1, 0
- Folate biosynthesis: 1, 0

Biomass reaction Biomass reaction: 0.000223 10-Formyltetrahydrofolate + 0.513689 L-Alanine + 0.000223 S-Adenosyl-L-methionine + 0.295792 L-Arginine + 0.241055 L-Asparagine + 0.241055 L-Aspartate + 54.1248 ATP + 0.005205 Calcium + 0.005205 Chloride + 0.000576 Coenzyme A + 0.0001 Co2+ + 0.133508 CTP + 0.000709 Copper + 0.09158 L-Cysteine + 0.026166 DATP + 0.027017 DCTP + 0.027017 DGTP + 0.026166 DTTP + 0.000223 Flavin adenine dinucleotide oxidized + 0.006715 Fe2+ + 0.007808 Iron (Fe3+) + 0.26316 L-Glutamine + 0.26316 L-Glutamate + 0.612638 Glycine + 0.215096 GTP + 48.6015 H2O + 0.094738 L-Histidine + 0.290529 L-Isoleucine + 0.195193 Potassium + 0.450531 L-Leucine + 0.343161 L-Lysine + 0.153686 L-Methionine + 0.008675 Magnesium + 0.000223 5,10-Methylenetetrahydrofolate + 0.000691 Manganese + 0.0001 Menaquinol 8 + 0.001831 Nicotinamide adenine dinucleotide + 0.000447 Nicotinamide adenine dinucleotide phosphate + 0.185265 L-Phenylalanine + 0.221055 L-Proline + 0.000223 Pyridoxal 5'-phosphate + 0.000223 Riboflavin C17H20N4O6 + 0.215792 L-Serine + 0.004338 Sulfate + 0.000223 5,6,7,8-Tetrahydrofolate + 0.000223 Thiamine diphosphate + 0.253687 L-Threonine + 0.056843 L-Tryptophan + 0.137896 L-Tyrosine + 0.1 Undecaprenyl-diphospho-N-acetylmuramoyl-(N-acetylglucosamine)-L-ala-D-glu-meso-2,6-diaminopimeloyl-D-ala-D-ala + 0.144104 UTP + 0.423162 L-Valine + 0.000341 Zinc => 53.95 ADP + 53.95 H+ + 53.9457 Phosphate + 0.773903 Diphosphate